Cardiolipin Biosynthesis CL(13:0/15:0/i-15:0/i-17:0) (SMP0304092)

Organism: Mus musculus
Category: Metabolite Pathway / Metabolic

Description
Cardiolipin (CL) is an important component of the inner mitochondrial membrane where it constitutes about 20% of the total lipid composition. It is essential for the optimal function of numerous enzymes that are involved in mitochondrial energy metabolism (Wikipedia). Cardiolipin biosynthesis occurs mainly in the mitochondria, but there also exists an alternative synthesis route for CDP-diacylglycerol that takes place in the endoplasmic reticulum. This second route may supplement this pathway. All membrane-localized enzymes are coloured dark green in the image. First, dihydroxyacetone phosphate (or glycerone phosphate) from glycolysis is used by the cytosolic enzyme glycerol-3-phosphate dehydrogenase [NAD(+)] to synthesize sn-glycerol 3-phosphate. Second, the mitochondrial outer membrane enzyme glycerol-3-phosphate acyltransferase esterifies an acyl-group to the sn-1 position of sn-glycerol 3-phosphate to form 1-acyl-sn-glycerol 3-phosphate (lysophosphatidic acid or LPA). Third, the enzyme 1-acyl-sn-glycerol-3-phosphate acyltransferase converts LPA into phosphatidic acid (PA or 1,2-diacyl-sn-glycerol 3-phosphate) by esterifying an acyl-group to the sn-2 position of the glycerol backbone. PA is then transferred to the inner mitochondrial membrane to continue cardiolipin synthesis. Fourth, magnesium-dependent phosphatidate cytidylyltransferase catalyzes the conversion of PA into CDP-diacylglycerol. Fifth, CDP-diacylglycerol--glycerol-3-phosphate 3-phosphatidyltransferase synthesizes phosphatidylglycerophosphate (PGP). Sixth, phosphatidylglycerophosphatase and protein-tyrosine phosphatase dephosphorylates PGP to form phosphatidylglycerol (PG). Last, cardiolipin synthase catalyzes the synthesis of cardiolipin by transferring a phosphatidyl group from a second CDP-diacylglycerol to PG. It requires a divalent metal cation cofactor.

Proteins
Glycerol-3-phosphate dehydrogenase [NAD(+)], cytoplasmic (Gpd1, P13707); Glycerol-3-phosphate dehydrogenase [NAD(+)], cytoplasmic (Gpd1, Q5DTS5); 1-Acyl-sn-glycerol-3-phosphate acyltransferase epsilon (Agpat5, Q9D1E8); 1-acyl-sn-glycerol-3-phosphate acyltransferase epsilon (Agpat5, Q8CGN6); Phosphatidate cytidylyltransferase 2 (Cds2, Q99L43); Phosphatidate cytidylyltransferase 2 (Cds2, Q6NSU1); CDP-diacylglycerol--glycerol-3-phosphate 3-phosphatidyltransferase, mitochondrial (Pgs1, Q8BHF7); CDP-diacylglycerol--glycerol-3-phosphate 3-phosphatidyltransferase, mitochondrial (Pgs1, Q8R4R7); Phosphatidylglycerophosphatase and protein-tyrosine phosphatase 1 (Ptpmt1, Q66GT5); Phosphatidylglycerophosphatase and protein-tyrosine phosphatase 1 (Ptpmt1, Q9D622); Glycerol-3-phosphate acyltransferase; Cardiolipin synthase

Genes in the diagram
Gpam, Crls1

Metabolites
CDP-DG(i-15:0/i-17:0); Coenzyme A; Cytidine monophosphate; Cytidine triphosphate; Dihydroxyacetone phosphate; Glycerol 3-phosphate; Hydrogen Ion; NAD; NADH; Pentadecanoyl-CoA; PG(16:0/16:0); Phosphate; Pyrophosphate; Tridecanoyl-CoA; Water

Reactions among these elements
1. Dihydroxyacetone phosphate + NADH => Glycerol 3-phosphate + NAD; enzyme: Glycerol-3-phosphate dehydrogenase [NAD(+)], cytoplasmic (Gpd1)

References
PMID 3027100, PMID 3755721, PMID 3015943, PMID 1721057, PMID 16682971, PMID 16141072